Pathway: Biosynthesis of amino acids - Mycoplasma cottewii
KEGG pathway mcot01230
Organism: Mycoplasma cottewii (Prokaryotes > Bacteria > Mycoplasmatota > Mycoplasma)
Derived from the reference map by orthology, which does not show that the pathway is active here.
Class: Pathway map

Glycolysis, core module involving three-carbon compounds (module M00002, complete in this genome):
1. Glycerone phosphate <=> D-Glyceraldehyde 3-phosphate. D-Glyceraldehyde 3-phosphate <=> Glycerone phosphate (R01015, EC 5.3.1.1). Catalysed by triosephosphate isomerase (TIM): tpiA (NX779_00965).
2. D-Glyceraldehyde 3-phosphate <=> 3-Phospho-D-glyceroyl phosphate. D-Glyceraldehyde 3-phosphate + Orthophosphate + NAD+ <=> 3-Phospho-D-glyceroyl phosphate + NADH + H+ (R01061, EC 1.2.1.12). Catalysed by glyceraldehyde 3-phosphate dehydrogenase (phosphorylating): gap (NX779_00985).
3. 3-Phospho-D-glyceroyl phosphate <=> 3-Phospho-D-glycerate. ATP + 3-Phospho-D-glycerate <=> ADP + 3-Phospho-D-glyceroyl phosphate (R01512, EC 2.7.2.3). Catalysed by phosphoglycerate kinase: NX779_00990.
4. 3-Phospho-D-glycerate <=> 2-Phospho-D-glycerate. 2-Phospho-D-glycerate <=> 3-Phospho-D-glycerate (R01518, EC 5.4.2.12). Catalysed by 2,3-bisphosphoglycerate-independent phosphoglycerate mutase: gpmI (NX779_00975).
5. 2-Phospho-D-glycerate <=> Phosphoenolpyruvate. 2-Phospho-D-glycerate <=> Phosphoenolpyruvate + H2O (R00658, EC 4.2.1.11). Catalysed by enolase 1/2/3: eno (NX779_02795).
6. Phosphoenolpyruvate => Pyruvate. ATP + Pyruvate <=> ADP + Phosphoenolpyruvate (R00200, EC 2.7.1.40). Catalysed by pyruvate kinase: pyk (NX779_01005).

Pentose phosphate pathway, non-oxidative phase, fructose-6P => ribose-5P (module M00007, partly present):
1. D-Fructose 6-phosphate + D-Glyceraldehyde 3-phosphate <=> D-Erythrose 4-phosphate + D-Xylulose 5-phosphate (R01067, EC 2.2.1.1). Catalysed by transketolase: tkt (NX779_01340).
2. D-Erythrose 4-phosphate + D-Fructose 6-phosphate <=> Sedoheptulose 7-phosphate + D-Glyceraldehyde 3-phosphate. Reaction R08575. No gene is listed for this step.
3. Sedoheptulose 7-phosphate + D-Glyceraldehyde 3-phosphate <=> D-Ribose 5-phosphate + D-Xylulose 5-phosphate (R01641, EC 2.2.1.1). Catalysed by transketolase: tkt.
4. D-Xylulose 5-phosphate <=> D-Ribulose 5-phosphate. D-Ribulose 5-phosphate <=> D-Xylulose 5-phosphate (R01529, EC 5.1.3.1). Catalysed by ribulose-phosphate 3-epimerase: rpe (NX779_02915).
5. D-Ribulose 5-phosphate <=> D-Ribose 5-phosphate. D-Ribose 5-phosphate <=> D-Ribulose 5-phosphate (R01056, EC 5.3.1.6). Catalysed by ribose 5-phosphate isomerase B: rpiB (NX779_00605).

Formaldehyde assimilation, ribulose monophosphate pathway (module M00345, partly present):
1. D-Ribulose 5-phosphate + Formaldehyde <=> D-arabino-Hex-3-ulose 6-phosphate. Reaction R05338. No gene is listed for this step.
2. D-arabino-Hex-3-ulose 6-phosphate <=> D-Fructose 6-phosphate. Reaction R05339. No gene is listed for this step.
3. D-Fructose 6-phosphate <=> D-Fructose 1,6-bisphosphate. ATP + D-Fructose 6-phosphate <=> ADP + D-Fructose 1,6-bisphosphate (R00756, EC 2.7.1.11). Catalysed by 6-phosphofructokinase 1: pfkA (NX779_01010).
4. D-Fructose 1,6-bisphosphate <=> D-Glyceraldehyde 3-phosphate. D-Fructose 1,6-bisphosphate <=> Glycerone phosphate + D-Glyceraldehyde 3-phosphate (R01068, EC 4.1.2.13). Catalysed by fructose-bisphosphate aldolase, class II: fba (NX779_04275).

Further reactions:
  N-Succinyl-LL-2,6-diaminoheptanedioate => LL-2,6-Diaminoheptanedioate. N-Succinyl-LL-2,6-diaminoheptanedioate + H2O <=> Succinate + LL-2,6-Diaminoheptanedioate (R02734, EC 3.5.1.18). Catalysed by succinyl-diaminopimelate desuccinylase: NX779_01245.
  L-Cystathionine => L-Homocysteine. L-Cystathionine + H2O <=> L-Homocysteine + Ammonia + Pyruvate (R01286, EC 4.4.1.13). Catalysed by cysteine-S-conjugate beta-lyase: NX779_04010.
  L-Methionine => S-Adenosyl-L-methionine. Orthophosphate + Diphosphate + S-Adenosyl-L-methionine <=> ATP + L-Methionine + H2O (R00177, EC 2.5.1.6). Catalysed by S-adenosylmethionine synthetase: metK (NX779_03190).
  S-Adenosyl-L-homocysteine => S-Ribosyl-L-homocysteine. S-Adenosyl-L-homocysteine + H2O <=> S-Ribosyl-L-homocysteine + Adenine (R00194, EC 3.2.2.9). Catalysed by adenosylhomocysteine nucleosidase: mtnN (NX779_01940).
  D-Ribose 5-phosphate => 5-Phospho-alpha-D-ribose 1-diphosphate. ATP + D-Ribose 5-phosphate <=> AMP + 5-Phospho-alpha-D-ribose 1-diphosphate (R01049, EC 2.7.6.1). Catalysed by ribose-phosphate pyrophosphokinase: NX779_00370.
  Glycine <=> L-Serine. 5,10-Methylenetetrahydrofolate + Glycine + H2O <=> Tetrahydrofolate + L-Serine (R00945, EC 2.1.2.1). Catalysed by glycine hydroxymethyltransferase: NX779_00610.

Modules complete in this genome:
  Glycolysis, core module involving three-carbon compounds (M00002)
  PRPP biosynthesis, ribose-5P => PRPP (M00005)
